# beta-Lactam resistance - Helicobacter pylori OK113
KEGG pathway hpyo01501
Organism: Helicobacter pylori OK113 (Prokaryotes > Bacteria > Campylobacterota > Helicobacter)
Genes are placed on KEGG's reference pathway by orthology. The organism may not use every step.
Class: Human Diseases > Drug resistance: antimicrobial

The beta-lactam antibiotics are the most widely used group of antibiotics, which exert their effect by interfering with the structural crosslinking of peptidoglycans in bacterial cell walls. Over the past decades, a rapid increase in the number of beta-lactam-resistant clinical isolates is observed. Bacterial resistance to beta-lactam antibiotics can be achieved by any of the following strategies: producing inactivating enzymes called beta-lactamases, altering the beta-lactam targets of penicillin-binding proteins (PBPs), reducing transport of beta-lactams into the periplasmic space via changes in porins, and using the mechanisms for exclusion of beta-lactams by way of efflux pumps. Resistance may result from intrinsic properties of organisms, through gene mutations, and through plasmid- and transposon-specified genes.

Interactions and regulation (reference wiring, genes placed by orthology)
- Key: -> activation, -| inhibition, => induced expression, =| repressed expression, --- binding, -+- dissociation, ..> indirect effect, -/- lost interaction, ... state change.
- beta-Lactam antibiotics -| pbp-1a; pbp2; ftsI; the complex of hefC + hefB + hefA/HPOK113_1402 [tolC]

Genes
- hefB (HPOK113_0623): membrane fusion protein of the hefABC efflux system HefB [K03585]
- hefC (HPOK113_0624): cytoplasmic pump protein of the hefABC efflux system HefC [K18138]
- hefA (HPOK113_0622): outer membrane protein HefA [K12340]
- HPOK113_1402: lipase-like protein [K12340]
- pbp-1a (HPOK113_0614): penicillin-binding protein 1A [K05366; EC 2.4.99.28, 3.4.16.4]
- pbp2 (HPOK113_1500): penicillin-binding protein 2 [K05515; EC 3.4.16.4]
- ftsI (HPOK113_1492): cell division protein [K03587; EC 3.4.16.4]
